A KEGG organism pathway
Organism: Bifidobacterium longum subsp. infantis ATCC 15697 (Tokyo) (Prokaryotes > Bacteria > Actinomycetota > Bifidobacterium)
The steps and any description are KEGG's general ones. This genome's genes are matched to them by orthology.

## Reactions
- 1D-myo-Inositol 3-phosphate => myo-Inositol. 1D-myo-Inositol 3-phosphate + H2O <=> myo-Inositol + Orthophosphate (R01187, EC 3.1.3.25). Catalysed by myo-inositol-1(or 4)-monophosphatase: BLIJ_2203.
- Inositol 1-phosphate => myo-Inositol. Inositol 1-phosphate + H2O <=> myo-Inositol + Orthophosphate (R01185, EC 3.1.3.25). Catalysed by myo-inositol-1(or 4)-monophosphatase: BLIJ_2203.
- Glycerone phosphate => D-Glyceraldehyde 3-phosphate. D-Glyceraldehyde 3-phosphate <=> Glycerone phosphate (R01015, EC 5.3.1.1). Catalysed by triosephosphate isomerase (TIM): BLIJ_1112.
- myo-Inositol 4-phosphate => myo-Inositol. myo-Inositol 4-phosphate + H2O <=> myo-Inositol + Orthophosphate (R01186, EC 3.1.3.25). Catalysed by myo-inositol-1(or 4)-monophosphatase: BLIJ_2203.

The pathway described above: Inositol phosphate metabolism - Bifidobacterium longum subsp. infantis ATCC 15697 (Tokyo)
KEGG pathway blon00562
Class: Metabolism > Carbohydrate metabolism
